nicotine degradation I (pyridine pathway) in an organism or community that the file does not name
Subsystem of MJR8396C (wtscott31/megasphaera-mjr8396c-gem), a genome-scale metabolic model of an organism or community that the file does not name. It holds 4 reactions and 3 genes.

- H2O + 2-Oxoglutaramate -> NH3 + 2-Oxoglutarate in the cytosol. 2-Oxoglutaramate amidohydrolase (EC 3.5.1.3, 3.5.1.111), encoded by KQ958209_1_13.
- H2O + 2-Oxosuccinamate -> NH3 + Oxaloacetate in the cytosol. 2-Oxosuccinamate amidohydrolase (EC 3.5.1.3, 3.5.1.111), encoded by KQ958209_1_13.
- H2O + NADP + 4-Oxobutanoate -> 2 H+ + NADPH + Succinate in the cytosol. Succinate-semialdehyde:NADP+ oxidoreductase (EC 1.2.1.79), encoded by KQ958206_1_13 or KQ958207_1_45.
- H2O + Monoamide of a dicarboxylic acid <-> NH3 + Dicarboxylate in the cytosol. Monoamide of a dicarboxylic acid amidohydrolase (EC 3.5.1.3, 3.5.1.111), encoded by KQ958209_1_13.

Genes: KQ958209_1_13, KQ958206_1_13, KQ958207_1_45